Glycolysis / Gluconeogenesis - Staphylococcus epidermidis ATCC 12228
KEGG pathway sep00010
Organism: Staphylococcus epidermidis ATCC 12228 (Prokaryotes > Bacteria > Bacilli > Staphylococcus)
The steps and any description are KEGG's general ones. This genome's genes are matched to them by orthology.
Class: Metabolism > Carbohydrate metabolism

## Glycolysis (Embden-Meyerhof pathway), glucose => pyruvate (module M00001, complete in this genome)
1) alpha-D-Glucose => alpha-D-Glucose 6-phosphate. ATP + alpha-D-Glucose <=> ADP + alpha-D-Glucose 6-phosphate (R01786, EC 2.7.1.2). Catalysed by glucokinase: SE_1233.
2) alpha-D-Glucose 6-phosphate <=> D-Fructose 6-phosphate (R13199, EC 5.3.1.9). Catalysed by glucose-6-phosphate isomerase: SE_0658.
3) D-Fructose 6-phosphate => D-Fructose 1,6-bisphosphate. ATP + D-Fructose 6-phosphate <=> ADP + D-Fructose 1,6-bisphosphate (R00756, EC 2.7.1.11). Catalysed by 6-phosphofructokinase 1: SE_1374.
4) D-Fructose 1,6-bisphosphate <=> Glycerone phosphate + D-Glyceraldehyde 3-phosphate (R01068, EC 4.1.2.13). Catalysed by fructose-bisphosphate aldolase, class I: SE_2156; fructose-bisphosphate aldolase, class II: SE_1723.
5) Glycerone phosphate <=> D-Glyceraldehyde 3-phosphate. D-Glyceraldehyde 3-phosphate <=> Glycerone phosphate (R01015, EC 5.3.1.1). Catalysed by triosephosphate isomerase (TIM): SE_0559.
6) D-Glyceraldehyde 3-phosphate <=> 3-Phospho-D-glyceroyl phosphate. D-Glyceraldehyde 3-phosphate + Orthophosphate + NAD+ <=> 3-Phospho-D-glyceroyl phosphate + NADH + H+ (R01061, EC 1.2.1.12, 1.2.1.59). Catalysed by glyceraldehyde 3-phosphate dehydrogenase (phosphorylating): SE_0557; glyceraldehyde-3-phosphate dehydrogenase (NAD(P)+) (phosphorylating): SE_1361. Alternatively: D-Glyceraldehyde 3-phosphate + Orthophosphate + NADP+ <=> 3-Phospho-D-glyceroyl phosphate + NADPH + H+ (R01063, EC 1.2.1.59). Catalysed by glyceraldehyde-3-phosphate dehydrogenase (NAD(P)+) (phosphorylating): SE_1361.
7) 3-Phospho-D-glyceroyl phosphate <=> 3-Phospho-D-glycerate. ATP + 3-Phospho-D-glycerate <=> ADP + 3-Phospho-D-glyceroyl phosphate (R01512, EC 2.7.2.3). Catalysed by phosphoglycerate kinase: SE_0558.
8) 3-Phospho-D-glycerate <=> 2-Phospho-D-glycerate. 2-Phospho-D-glycerate <=> 3-Phospho-D-glycerate (R01518, EC 5.4.2.11, 5.4.2.12). Catalysed by 2,3-bisphosphoglycerate-dependent phosphoglycerate mutase: SE_1995, SE_2364; 2,3-bisphosphoglycerate-independent phosphoglycerate mutase: SE_0560.
9) 2-Phospho-D-glycerate <=> Phosphoenolpyruvate. 2-Phospho-D-glycerate <=> Phosphoenolpyruvate + H2O (R00658, EC 4.2.1.11). Catalysed by enolase 1/2/3: SE_0561.
10) Phosphoenolpyruvate => Pyruvate. ATP + Pyruvate <=> ADP + Phosphoenolpyruvate (R00200, EC 2.7.1.40). Catalysed by pyruvate kinase: SE_1373.

## Gluconeogenesis, oxaloacetate => fructose-6P (module M00003, complete in this genome)
1) Oxaloacetate => Phosphoenolpyruvate. ATP + Oxaloacetate <=> ADP + Phosphoenolpyruvate + CO2 (R00341, EC 4.1.1.49). Catalysed by phosphoenolpyruvate carboxykinase (ATP): SE_1459.
2) Phosphoenolpyruvate <=> 2-Phospho-D-glycerate. Reaction R00658 (SE_0561), as in step 9 of module M00001.
3) 2-Phospho-D-glycerate <=> 3-Phospho-D-glycerate. Reaction R01518 (SE_1995, SE_2364, SE_0560), as in step 8 of module M00001.
4) 3-Phospho-D-glycerate <=> 3-Phospho-D-glyceroyl phosphate. Reaction R01512 (SE_0558), as in step 7 of module M00001.
5) 3-Phospho-D-glyceroyl phosphate <=> D-Glyceraldehyde 3-phosphate. Reaction R01061 (SE_0557, SE_1361), as in step 6 of module M00001. Alternatively: Reaction R01063 (SE_1361), as in step 6 of module M00001.
6) D-Glyceraldehyde 3-phosphate <=> Glycerone phosphate. Reaction R01015 (SE_0559), as in step 5 of module M00001.
7) Glycerone phosphate + D-Glyceraldehyde 3-phosphate <=> D-Fructose 1,6-bisphosphate. Reaction R01068 (SE_2156, SE_1723), as in step 4 of module M00001.
8) D-Fructose 1,6-bisphosphate => D-Fructose 6-phosphate. D-Fructose 1,6-bisphosphate + H2O <=> D-Fructose 6-phosphate + Orthophosphate (R00762, EC 3.1.3.11). Catalysed by fructose-1,6-bisphosphatase III: SE_2063.

## Pyruvate oxidation, pyruvate => acetyl-CoA (module M00307, complete in this genome)
1) Pyruvate + Thiamin diphosphate => 2-(alpha-Hydroxyethyl)thiamine diphosphate. Pyruvate + Thiamin diphosphate <=> 2-(alpha-Hydroxyethyl)thiamine diphosphate + CO2 (R00014, EC 1.2.4.1). Catalysed by pyruvate dehydrogenase E1 component subunit alpha: SE_0791; pyruvate dehydrogenase E1 component subunit beta: SE_0792.
2) 2-(alpha-Hydroxyethyl)thiamine diphosphate + Enzyme N6-(lipoyl)lysine <=> [Dihydrolipoyllysine-residue acetyltransferase] S-acetyldihydrolipoyllysine + Thiamin diphosphate (R03270, EC 1.2.4.1). Catalysed by pyruvate dehydrogenase E1 component subunit alpha: SE_0791; pyruvate dehydrogenase E1 component subunit beta: SE_0792.
3) [Dihydrolipoyllysine-residue acetyltransferase] S-acetyldihydrolipoyllysine <=> Acetyl-CoA + Enzyme N6-(dihydrolipoyl)lysine. Acetyl-CoA + Enzyme N6-(dihydrolipoyl)lysine <=> CoA + [Dihydrolipoyllysine-residue acetyltransferase] S-acetyldihydrolipoyllysine (R02569, EC 2.3.1.12). Catalysed by pyruvate dehydrogenase E2 component (dihydrolipoyllysine-residue acetyltransferase): SE_0256, SE_0793.
Alternative to steps 1-3: Pyruvate => Acetyl-CoA. Pyruvate + CoA + NAD+ <=> Acetyl-CoA + CO2 + NADH + H+ (R00209, EC 1.2.1.104). Catalysed by pyruvate dehydrogenase E1 component subunit alpha: SE_0791; pyruvate dehydrogenase E1 component subunit beta: SE_0792; dihydrolipoyl dehydrogenase: SE_1199, SE_0077, SE_0253, SE_0794; pyruvate dehydrogenase E2 component (dihydrolipoyllysine-residue acetyltransferase): SE_0256, SE_0793. Alternatively: 2 Reduced ferredoxin + Acetyl-CoA + CO2 + 2 H+ <=> 2 Oxidized ferredoxin + Pyruvate + CoA (R01196, EC 1.2.7.11). Catalysed by 2-oxoglutarate/2-oxoacid ferredoxin oxidoreductase subunit alpha: SE_0967; 2-oxoglutarate/2-oxoacid ferredoxin oxidoreductase subunit beta: SE_0968.
4) Enzyme N6-(dihydrolipoyl)lysine <=> Enzyme N6-(lipoyl)lysine. Enzyme N6-(dihydrolipoyl)lysine + NAD+ <=> Enzyme N6-(lipoyl)lysine + NADH + H+ (R07618, EC 1.8.1.4). Catalysed by dihydrolipoyl dehydrogenase: SE_1199, SE_0077, SE_0253, SE_0794.

## Further reactions
alpha-D-Glucose <=> beta-D-Glucose (R01602, EC 5.1.3.3). Catalysed by aldose 1-epimerase: SE_1913.
beta-D-Glucose => beta-D-Glucose 6-phosphate. ATP + beta-D-Glucose <=> ADP + beta-D-Glucose 6-phosphate (R01600, EC 2.7.1.2). Catalysed by glucokinase: SE_1233.
alpha-D-Glucose 6-phosphate <=> beta-D-Glucose 6-phosphate (R02739, EC 5.3.1.9). Catalysed by glucose-6-phosphate isomerase: SE_0658.
alpha-D-Glucose 6-phosphate <=> beta-D-Fructose 6-phosphate (R02740, EC 5.3.1.9). Catalysed by glucose-6-phosphate isomerase: SE_0658.
Pyruvate <=> Phosphoenolpyruvate. ATP + Pyruvate + Orthophosphate <=> AMP + Phosphoenolpyruvate + Diphosphate (R00206, EC 2.7.9.1). Catalysed by pyruvate, orthophosphate dikinase: SE_2160.
Acetate => Acetyl-CoA. ATP + Acetate + CoA <=> AMP + Diphosphate + Acetyl-CoA (R00235, EC 6.2.1.1). Catalysed by acetyl-CoA synthetase: SE_2161.
Acetaldehyde <=> Acetate. Acetaldehyde + NAD+ + H2O <=> Acetate + NADH + H+ (R00710, EC 1.2.1.3). Catalysed by aldehyde dehydrogenase (NAD+): SE_1720, SE_2071.
(S)-Lactate <=> Pyruvate. (S)-Lactate + NAD+ <=> Pyruvate + NADH + H+ (R00703, EC 1.1.1.27). Catalysed by L-lactate dehydrogenase: SE_2145.
Ethanol <=> Acetaldehyde. Ethanol + NAD+ <=> Acetaldehyde + NADH + H+ (R00754, EC 1.1.1.1). Catalysed by acetaldehyde dehydrogenase / alcohol dehydrogenase: SE_0506; alcohol dehydrogenase, propanol-preferring: SE_0375.
D-Glucose 1-phosphate <=> alpha-D-Glucose 6-phosphate (R00959, EC 5.4.2.2). Catalysed by phosphoglucomutase: SE_2042.
D-Glucose => alpha-D-Glucose 6-phosphate. Protein N(pi)-phospho-L-histidine + D-Glucose <=> Protein histidine + alpha-D-Glucose 6-phosphate (R02738, EC 2.7.1.199). Catalysed by sugar PTS system EIIA component: SE_1115; glucose PTS system EIICBA or EIICB component: SE_2102.
Salicin => Salicin 6-phosphate. Protein N(pi)-phospho-L-histidine + Salicin <=> Protein histidine + Salicin 6-phosphate (R04394, EC 2.7.1.-). Catalysed by sugar PTS system EIIA component: SE_1115.
Arbutin => Arbutin 6-phosphate. Protein N(pi)-phospho-L-histidine + Arbutin <=> Protein histidine + Arbutin 6-phosphate (R05132, EC 2.7.1.-). Catalysed by sugar PTS system EIIA component: SE_1115.

## Modules complete in this genome
Glycolysis, core module involving three-carbon compounds (M00002)
Gluconeogenesis, oxaloacetate => fructose-6P (M00003)
Glycolysis (Embden-Meyerhof pathway), glucose => pyruvate (M00001)
Pyruvate oxidation, pyruvate => acetyl-CoA (M00307)
